One subsystem of Streptococcus_pneumoniae_R6_SEED_model (yw595/SEED), a genome-scale metabolic model of Streptococcus pneumoniae R6: 14 reactions and 9 genes.

reaction | equation | compartment | EC | gene rule | PMID
3-Isopropylmalate:NAD+ oxidoreductase | NAD + 3-Isopropylmalate <-> NADH + H+ + 2-isopropyl-3-oxosuccinate | cytosol | 1.1.1.85 | peg.1134 | -
(R)-2,3-Dihydroxy-3-methylpentanoate:NADP+ oxidoreductase | NADP + 2,3-Dihydroxy-3-methylvalerate <-> NADPH + H+ + (R)-3-Hydroxy-3-methyl-2-oxopentanoate | cytosol | 1.1.1.86 | peg.403 | -
(S)-2-Aceto-2-hydroxybutanoate:NADP+ oxidoreductase (isomerizing) | 2-Aceto-2-hydroxybutanoate <-> (R)-3-Hydroxy-3-methyl-2-oxopentanoate | cytosol | 1.1.1.86 | peg.403 | -
2-Acetolactate methylmutase | ALCTT <-> 2-Oxo-3-hydroxyisovalerate | cytosol | 5.4.99.3 | peg.403 | -
(R)-2,3-Dihydroxy-3-methylbutanoate:NADP+ oxidoreductase | NADP + 2,3-Dihydroxy-isovalerate <-> NADPH + H+ + 2-Oxo-3-hydroxyisovalerate | cytosol | 1.1.1.86 | peg.403 | -
L-threonine ammonia-lyase | L-Threonine -> NH3 + 2-Oxobutyrate | cytosol | 4.3.1.19 | peg.406 | -
(S)-2-Aceto-2-hydroxybutanoate pyruvate-lyase (carboxylating) | 2-Oxobutyrate + 2-Hydroxyethyl-ThPP <-> TPP + 2-Aceto-2-hydroxybutanoate | cytosol | 2.2.1.6 | peg.2167 and peg.401 | -
pyruvate:thiamin diphosphate acetaldehydetransferase | Pyruvate + TPP + H+ -> CO2 + 2-Hydroxyethyl-ThPP | cytosol | 1.2.4.1 | peg.2167 and peg.401 | -
2-Acetolactate pyruvate-lyase (carboxylating) | TPP + ALCTT <-> Pyruvate + 2-Hydroxyethyl-ThPP | cytosol | 2.2.1.6 | peg.2167 and peg.401 | -
3-Isopropylmalate hydro-lyase | 3-Isopropylmalate <-> H2O + 2-Isopropylmaleate | cytosol | 4.2.1.33 | peg.1132 | -
2-Isopropylmalate hydro-lyase | 2-Isopropylmalate <-> H2O + 2-Isopropylmaleate | cytosol | 4.2.1.33 | peg.1132 | -
2,3-Dihydroxy-3-methylbutanoate hydro-lyase | 2,3-Dihydroxy-isovalerate -> H2O + 3-Methyl-2-oxobutanoate | cytosol | 4.2.1.9 | peg.1932 | -
3-Carboxy-3-hydroxy-4-methylpentanoate 3-methyl-2-oxobutanoate-lyase | H2O + Acetyl-CoA + 3-Methyl-2-oxobutanoate -> CoA + H+ + 2-Isopropylmalate | cytosol | 4.1.3.12 | peg.1135 and peg.1136 | -
(R)-2,3-Dihydroxy-3-methylpentanoate hydro-lyase | 2,3-Dihydroxy-3-methylvalerate -> H2O + 3MOP | cytosol | 4.2.1.9 | peg.1932 | -

Genes: peg.2167, peg.401, peg.1132, peg.1134, peg.1135, peg.1136, peg.403, peg.406, peg.1932

Subsystem: Branched-Chain Amino Acid Biosynthesis